KBase model GCF_000092845.1: Cofactor and Prosthetic Group Biosynthesis
Organism: Brachyspira murdochii DSM 12563
5 reactions and 4 genes.
The model file names no subsystems; reactions are grouped by the subsystem or pathway that their identifiers have in BiGG, VMH, KEGG or MetaCyc, so a group may be only a fragment of its pathway.

1. Biotin synthase, EC 2.8.1.6
   S-Adenosyl-L-methionine + S + Dethiobiotin -> L-Methionine + H+ + BIOT + 5'-Deoxyadenosine  (cytosol)
   Genes: BMUR_RS08805

2. 2C-methyl-D-erythritol 2,4 cyclodiphosphate dehydratase
   NADH + H+ + 2-C-methyl-D-erythritol2-4-cyclodiphosphate -> H2O + NAD + 1-Hydroxy-2-methyl-2-butenyl 4-diphosphate  (cytosol)
   Genes: BMUR_RS11160

3. thiazole phosphate synthesis
   ATP + L-Tyrosine + L-Cysteine + 1-deoxy-D-xylulose5-phosphate -> H2O + CO2 + PPi + AMP + L-Alanine + 2 H+ + 4-Methyl-5--2-phosphoethyl-thiazole + 4-Hydroxy-benzylalcohol  (cytosol)
   Genes: BMUR_RS03120 and BMUR_RS12155

4. S-adenosylmethione:2-demethylmenaquinone methyltransferase
   S-Adenosyl-L-methionine + 2-Demethylmenaquinone 8 -> S-Adenosyl-homocysteine + H+ + Menaquinone 8  (cytosol)

5. 4-amino-2-methyl-5-phosphomethylpyrimidine synthetase
   H2O + NAD + AIR -> NADH + 2 Formate + 4 H+ + 4-Amino-5-phosphomethyl-2-methylpyrimidine  (cytosol)

Genes: BMUR_RS08805, BMUR_RS11160, BMUR_RS03120, BMUR_RS12155